Tyrosine, Tryptophan, and Phenylalanine Metabolism in an organism or community that the file does not name
Subsystem of ModelinRefCondition_pre8 (SystemsBioinformatics/cbmpy), a genome-scale metabolic model of an organism or community that the file does not name. It holds 19 reactions.
The model file names no subsystems; reactions are grouped by the subsystem or pathway that their identifiers have in BiGG, VMH, KEGG or MetaCyc, so a group may be only a fragment of its pathway.

1. tyrosine transaminase, EC 2.6.1.1, 2.6.1.5, 2.6.1.57
   2-Oxoglutarate + L-Tyrosine <=> 3-(4-Hydroxyphenyl)pyruvate + L-Glutamate  (cytosol)

2. phenylalanine transaminase, EC 2.6.1.1, 2.6.1.5, 2.6.1.57
   2-Oxoglutarate + L-Phenylalanine <=> L-Glutamate + Phenylpyruvate  (cytosol)

3. shikimate kinase, EC 2.7.1.71
   ATP + Shikimate => ADP + H+ + Shikimate 5-phosphate  (cytosol)

4. chorismate synthase, EC 4.2.3.5
   5-O-(1-Carboxyvinyl)-3-phosphoshikimate => Phosphate + chorismate  (cytosol)

5. anthranilate synthase, EC 4.1.3.27
   L-Glutamine + chorismate => H+ + L-Glutamate + Pyruvate + Anthranilate  (cytosol)

6. anthranilate phosphoribosyltransferase, EC 2.4.2.18
   5-Phospho-alpha-D-ribose 1-diphosphate + Anthranilate => Diphosphate + N-(5-Phospho-D-ribosyl)anthranilate  (cytosol)

7. phosphoribosylanthranilate isomerase (irreversible), EC 5.3.1.24
   N-(5-Phospho-D-ribosyl)anthranilate => 1-(2-Carboxyphenylamino)-1-deoxy-D-ribulose 5-phosphate  (cytosol)

8. indole-3-glycerol-phosphate synthase, EC 4.1.1.48
   H+ + 1-(2-Carboxyphenylamino)-1-deoxy-D-ribulose 5-phosphate => CO2 + H2O + C'-(3-Indolyl)-glycerol 3-phosphate  (cytosol)

9. Tryptophan synthase (indoleglycerol phosphate), EC 4.1.2.8, 4.2.1.20
   C'-(3-Indolyl)-glycerol 3-phosphate => Glyceraldehyde 3-phosphate + Indole  (cytosol)

10. Tryptophan synthase (indole), EC 4.2.1.122, 4.2.1.20
   Indole + L-Serine <=> L-Tryptophan + H2O  (cytosol)

11. tryptophan synthase (indoleglycerol phosphate), EC 4.2.1.20
   L-Serine + C'-(3-Indolyl)-glycerol 3-phosphate => H2O + Glyceraldehyde 3-phosphate + L-Tryptophan  (cytosol)

12. chorismate mutase, EC 5.4.99.5
   chorismate => Prephenate  (cytosol)

13. prephenate dehydratase, EC 4.2.1.51, 4.2.1.91
   H+ + Prephenate => CO2 + H2O + Phenylpyruvate  (cytosol)

14. prephenate dehydrogenase, EC 1.3.1.12
   NAD+ + Prephenate => NADH + 3-(4-Hydroxyphenyl)pyruvate + CO2  (cytosol)

15. amidase, EC 3.5.1.4
   H2O + Indole-3-acetamide => Ammonium + Indole-3-acetate  (cytosol)

16. amidase, EC 3.5.1.11, 3.5.1.4
   H2O + 2-Phenylacetamide => Ammonium + Phenylacetic acid  (cytosol)

17. 3-deoxy-D-arabino-heptulosonate 7-phosphate synthetase, EC 2.5.1.54
   H2O + D-Erythrose 4-phosphate + Phosphoenolpyruvate => Phosphate + 2-Dehydro-3-deoxy-D-arabino-heptonate 7-phosphate  (cytosol)

18. 3-dehydroquinate synthase, EC 4.2.3.4
   2-Dehydro-3-deoxy-D-arabino-heptonate 7-phosphate => Phosphate + 3-Dehydroquinate  (cytosol)

19. 3-dehydroquinate dehydratase, irreversible, EC 4.2.1.10
   3-Dehydroquinate => H2O + 3-Dehydroshikimate  (cytosol)